S89_minglc_871_04-11-2021 (andreas-wagner-uzh/community-assembly-2022): Lysine degradation
Organism: an organism or community that the file does not name
4 reactions.
The model file names no subsystems; reactions are grouped by the subsystem or pathway that their identifiers have in BiGG, VMH, KEGG or MetaCyc, so a group may be only a fragment of its pathway.

- 2-Oxo-6-aminocaproate <-> H2O + delta1-Piperideine-2-carboxylate in the cytosol. 6-Amino-2-oxohexanoate cyclation, no gene assigned.
- NADPH + H+ + delta1-Piperideine-2-carboxylate -> NADP + L-Pipecolate in the cytosol. L-Pipecolate:NADP+ 2-oxidoreductase, no gene assigned.
- NADH + H+ + delta1-Piperideine-2-carboxylate -> NAD + L-Pipecolate in the cytosol. L-Pipecolate:NAD+ 2-oxidoreductase, no gene assigned.
- btcoa + acac <-> but + aacoa in the cytosol. Butanoyl-CoA:acetoacetate CoA-transferase, no gene assigned.